Peptidoglycan biosynthesis in an organism or community that the file does not name
Subsystem of 2014_12_1_keggIDs_in_common (marichards/methanococcus), a genome-scale metabolic model of an organism or community that the file does not name. It holds 4 reactions and 4 genes.
The model file names no subsystems; reactions are grouped by the subsystem or pathway that their identifiers have in BiGG, VMH, KEGG or MetaCyc, so a group may be only a fragment of its pathway.

reaction | equation | compartment | EC | gene rule | PMID
Undecaprenyl-diphospho-N-acetylmuramoyl-(N-acetylglucosamine)- | ATP + NH3 + Undecaprenyl-diphospho-N-acetylmuramoyl-N-acetylglucosamine-L-alanyl-gamma-D-glutamyl-L-lysyl-D-alanyl-D-alanine => H + Phosphate + ADP + Undecaprenyl-diphospho-N-acetylmuramoyl-N-acetylglucosamine-L-alanyl-D-isoglutaminyl-L-lysyl-D-alanyl-D-alanine | cytosol | 6.3.1.2 | mmp1206 | -
Undecaprenyl-diphosphate phosphohydrolase | H2O + Bactoprenyl_diphosphate => H + Phosphate + Undecaprenylphosphate | cytosol | 3.6.1.27 | mmp1144 | -
UDPMurAc(oyl-L-Ala-D-gamma-Glu-L-Lys-D-Ala-D-Ala):undecaprenyl- | Undecaprenylphosphate + UDP-N-acetylmuramoyl-L-alanyl-D-glutamyl-6-carboxy-L-lysyl-D-alanyl-_D-alanine => UMP + Undecaprenyl-diphospho-N-acetylmuramoyl-L-alanyl-D-glutamyl-meso-2-6-diaminopimeloyl-D-alanyl-D-alanine | cytosol | 2.7.8.13 | mmp1423 | -
UDP-N-acetylglucosamine-N-acetylmuramyl-(pentapeptide)pyrophosphoryl-undecaprenol N-acetylglucosamine transferase | UDP-N-acetylglucosamine + Undecaprenyl-diphospho-N-acetylmuramoyl-L-alanyl-D-glutamyl-meso-2-6-diaminopimeloyl-D-alanyl-D-alanine => UDP + Undecaprenyl-diphospho-N-acetylmuramoyl-N-acetylglucosamine-L-ala-D-glu-meso-2-6-diaminopimeloyl-D-ala-D-ala | cytosol | 2.4.1.227 | mmp0403 | -